One subsystem of SRR22360819_bin.20 (ParkinsonLab/Chicken_microbiome), a genome-scale metabolic model of an organism or community that the file does not name: 16 reactions and 5 genes.

1. sucrose glucohydrolase, EC 3.2.1.26, 3.2.1.48
   H2O + Sucrose → D-Glucose + D-Fructose  (cytosol)
   Genes: k141_165460_3_1166 or k141_175779_1141_2514 or k141_181894_1959_3236

2. ATP:D-glucose 6-phosphotransferase, EC 2.7.1.1, 2.7.1.2
   D-Glucose + ATP → H+ + ADP + D-glucose-6-phosphate  (cytosol)
   Genes: k141_127222_3877_4677

3. Amylomaltase (maltotriose), EC 3.2.1.33, 2.4.1.25, 2.4.1.3
   Maltose + Amylotriose ⇌ D-Glucose + Maltotetraose  (cytosol)
   Genes: k141_152582_2244_370

4. Amylomaltase (maltotetraose), EC 3.2.1.33, 2.4.1.25, 2.4.1.3
   Maltose + Maltotetraose ⇌ D-Glucose + Maltopentaose  (cytosol)
   Genes: k141_152582_2244_370

5. Amylomaltase (maltopentaose), EC 3.2.1.33, 2.4.1.25, 2.4.1.3
   Maltose + Maltopentaose ⇌ D-Glucose + Maltohexaose  (cytosol)
   Genes: k141_152582_2244_370

6. Amylomaltase (maltohexaose), EC 3.2.1.33, 2.4.1.25, 2.4.1.3
   Maltose + Maltohexaose ⇌ D-Glucose + Maltoheptaose  (cytosol)
   Genes: k141_152582_2244_370

7. Maltodextrin glucosidase (maltotriose), EC 3.2.1.20
   H2O + Amylotriose → Maltose + D-Glucose  (cytosol)
   Genes: k141_175779_1141_2514

8. maltose glucohydrolase, EC 3.2.1.20
   H2O + Maltose → 2 D-Glucose  (cytosol)
   Genes: k141_175779_1141_2514

9. Maltodextrin glucosidase (dextrin), EC 3.2.1.20
   5 H2O + Dextrin → 6 D-Glucose  (cytosol)
   Genes: k141_175779_1141_2514

10. maltose glucohydrolase, EC 3.2.1.20
   H2O + alpha-Maltose → 2 ALPHA-D-GLUCOSE  (cytosol)
   Genes: k141_175779_1141_2514

11. ATP:alpha-D-glucose 6-phosphotransferase, EC 2.7.1.1, 2.7.1.2
   ATP + ALPHA-D-GLUCOSE → H+ + ADP + 6-O-phosphonato-alpha-D-glucopyranose  (cytosol)
   Genes: k141_127222_3877_4677

12. maltose glucohydrolase, EC 3.2.1.20
   H2O + beta-Maltose → 2 ALPHA-D-GLUCOSE  (cytosol)
   Genes: k141_175779_1141_2514

13. sucrose glucohydrolase, EC 3.2.1.20
   H2O + Sucrose → beta-D-Glucose + D-Fructose  (cytosol)
   Genes: k141_175779_1141_2514

14. ATP:beta-D-glucose 6-phosphotransferase, EC 2.7.1.1, 2.7.1.2
   beta-D-Glucose + ATP → H+ + ADP + beta-D-Glucose 6-phosphate  (cytosol)
   Genes: k141_127222_3877_4677

15. sucrose glucohydrolase, EC 3.2.1.20
   H2O + Sucrose → D-Fructose + ALPHA-D-GLUCOSE  (cytosol)
   Genes: k141_175779_1141_2514

16. maltodextrin glucosidase, EC 3.2.1.20
   3 H2O + Maltodextrin → 4 D-Glucose  (cytosol)
   Genes: k141_175779_1141_2514

Subsystem: glycogen degradation I